A KEGG organism pathway
Organism: Bacillus anthracis H9401 (Prokaryotes > Bacteria > Bacilli > Bacillus) (part 5 of 7)
Projected from a reference pathway through KEGG orthologs, so not all of it need apply to this organism.

Further reactions:
* 3-Oxopropanoate <=> Acetyl-CoA. 3-Oxopropanoate + CoA + NADP+ <=> Acetyl-CoA + CO2 + NADPH + H+ (R00706, EC 1.2.1.18). Catalysed by malonate-semialdehyde dehydrogenase (acetylating) / methylmalonate-semialdehyde dehydrogenase: H9401_2234, H9401_2388.
* O-Phospho-L-homoserine <=> L-Threonine. O-Phospho-L-homoserine + H2O <=> L-Threonine + Orthophosphate (R01466, EC 4.2.3.1). Catalysed by threonine synthase: H9401_1866.
* Acetoacetate <=> (R)-3-Hydroxybutanoate. (R)-3-Hydroxybutanoate + NAD+ <=> Acetoacetate + NADH + H+ (R01361, EC 1.1.1.30). Catalysed by 3-hydroxybutyrate dehydrogenase: H9401_4049.
* L-Serine <=> Pyruvate. L-Serine <=> Pyruvate + Ammonia (R00220, EC 4.3.1.17, 4.3.1.19). Catalysed by L-serine dehydratase: H9401_3147, H9401_3148, H9401_4160, H9401_4161; threonine dehydratase: H9401_1752, H9401_2346.
* 3-Aminopropanal <=> beta-Alanine. 3-Aminopropanal + NAD+ + H2O <=> beta-Alanine + NADH + H+ (R00904, EC 1.2.1.3). Catalysed by aldehyde dehydrogenase (NAD+): H9401_1211, H9401_2700, H9401_3432.
* 8-Amino-7-(carboxyamino)nonanoate <=> Dethiobiotin. 8-Amino-7-(carboxyamino)nonanoate + ATP <=> Dethiobiotin + ADP + Orthophosphate (R12934, EC 6.3.3.3). Catalysed by dethiobiotin synthetase: H9401_4140.
* Decaprenol phosphate + UDP-N-acetyl-D-glucosamine <=> GlcNAc-pyrophosphoryldecaprenol. UDP-N-acetyl-D-glucosamine + Decaprenol phosphate <=> UMP + GlcNAc-pyrophosphoryldecaprenol (R12075, EC 2.7.8.35). Catalysed by UDP-GlcNAc:undecaprenyl-phosphate/decaprenyl-phosphate GlcNAc-1-phosphate transferase: H9401_5183.
* S-Adenosyl-L-methionine <=> S-Adenosyl-L-homocysteine. S-Adenosyl-L-methionine + DNA cytosine <=> S-Adenosyl-L-homocysteine + 5-Methylcytosine in DNA (R04858, EC 2.1.1.37). Catalysed by DNA (cytosine-5)-methyltransferase 1: H9401_3627.
* 1D-myo-Inositol 3-phosphate <=> myo-Inositol. 1D-myo-Inositol 3-phosphate + H2O <=> myo-Inositol + Orthophosphate (R01187, EC 3.1.3.25). Catalysed by myo-inositol-1(or 4)-monophosphatase: H9401_3975.
* N4-Acetylaminobutanal <=> 4-Acetamidobutanoate. N4-Acetylaminobutanal + NAD+ + H2O <=> 4-Acetamidobutanoate + NADH + H+ (R05050, EC 1.2.1.3). Catalysed by aldehyde dehydrogenase (NAD+): H9401_1211, H9401_2700, H9401_3432.
* UDP-alpha-D-galactose <=> UDP-glucose. UDP-glucose <=> UDP-alpha-D-galactose (R00291, EC 5.1.3.2). Catalysed by UDP-glucose 4-epimerase: H9401_0261, H9401_5247, H9401_5443.
* 1-Acyl-sn-glycerol 3-phosphate <=> Phosphatidate. Phosphatidate + CoA <=> 1-Acyl-sn-glycerol 3-phosphate + Acyl-CoA (R02241, EC 2.3.1.51). Catalysed by 1-acyl-sn-glycerol-3-phosphate acyltransferase: H9401_0200, H9401_2127.
* [Lipoyl-carrier protein E2]-N6-octanoyl-L-lysine <=> Enzyme N6-(dihydrolipoyl)lysine. [Lipoyl-carrier protein E2]-N6-octanoyl-L-lysine + [Fe-S] cluster scaffold protein carrying a [4Fe-4S]2+ cluster + 2 S-Adenosyl-L-methionine + 2 Reduced [2Fe-2S] ferredoxin + 8 H+ <=> Enzyme N6-(dihydrolipoyl)lysine + [Fe-S] cluster scaffold protein + 2 Hydrogen sulfide + 4 Fe2+ + 2 L-Methionine + 2 5'-Deoxyadenosine + 2 Oxidized [2Fe-2S] ferredoxin (R12423, EC 2.8.1.8). Catalysed by lipoyl synthase: H9401_4969.
* 2,5-Dioxopentanoate <=> 2-Oxoglutarate. 2,5-Dioxopentanoate + NADP+ + H2O <=> 2-Oxoglutarate + NADPH + H+ (R00264, EC 1.2.1.3). Catalysed by aldehyde dehydrogenase (NAD+): H9401_1211, H9401_2700, H9401_3432.
* 1,6-Anhydro-N-acetyl-beta-muramate <=> N-Acetylmuramic acid 6-phosphate. ATP + 1,6-Anhydro-N-acetyl-beta-muramate + H2O <=> ADP + N-Acetylmuramic acid 6-phosphate (R12755, EC 2.7.1.170). Catalysed by anhydro-N-acetylmuramic acid kinase: H9401_2342.
* dTDP-4-amino-4,6-dideoxy-D-glucose <=> dTDP-4-acetamido-4,6-dideoxy-D-glucose. Acetyl-CoA + dTDP-4-amino-4,6-dideoxy-D-glucose <=> CoA + dTDP-4-acetamido-4,6-dideoxy-D-glucose (R10174, EC 2.3.1.209). Catalysed by dTDP-4-amino-4,6-dideoxy-D-glucose acyltransferase: H9401_3403.
* Chorismate <=> Prephenate (R01715, EC 5.4.99.5). Catalysed by 3-deoxy-7-phosphoheptulonate synthase / chorismate mutase: H9401_2821.
* Prephenate <=> Phenylpyruvate. Prephenate <=> Phenylpyruvate + H2O + CO2 (R01373, EC 4.2.1.51). Catalysed by prephenate dehydratase: H9401_4452.
* Phenylpyruvate <=> L-Phenylalanine. L-Phenylalanine + 2-Oxoglutarate <=> Phenylpyruvate + L-Glutamate (R00694, EC 2.6.1.1, 2.6.1.9). Catalysed by aspartate aminotransferase: H9401_1475; histidinol-phosphate aminotransferase: H9401_1448, H9401_2819.
* Prephenate <=> 3-(4-Hydroxyphenyl)pyruvate. Prephenate + NAD+ <=> 3-(4-Hydroxyphenyl)pyruvate + CO2 + NADH + H+ (R01728, EC 1.3.1.12). Catalysed by prephenate dehydrogenase: H9401_2818.
* alpha-D-Glucose 6-phosphate <=> D-Glucose 1-phosphate. D-Glucose 1-phosphate <=> alpha-D-Glucose 6-phosphate (R00959, EC 5.4.2.2). Catalysed by phosphoglucomutase: H9401_4919.
* Fe-coproporphyrin III <=> Heme. Fe-coproporphyrin III + 2 S-Adenosyl-L-methionine <=> Heme + 2 CO2 + 2 5'-Deoxyadenosine + 2 L-Methionine (R12002, EC 1.3.98.6). Catalysed by AdoMet-dependent heme synthase: H9401_1771.
* L-Ornithine <=> D-Ornithine (R00672, EC 5.1.1.10). Catalysed by amino-acid racemase: H9401_2108, H9401_4783.
* L-Arogenate <=> L-Phenylalanine. L-Arogenate <=> L-Phenylalanine + H2O + CO2 (R00691, EC 4.2.1.51). Catalysed by prephenate dehydratase: H9401_4452.
* L-Glutamate 5-semialdehyde <=> L-Glutamate. L-Glutamate 5-semialdehyde + NADP+ + H2O <=> L-Glutamate + NADPH + H+ (R13148, EC 1.2.1.88). Catalysed by 1-pyrroline-5-carboxylate dehydrogenase: H9401_0285.
* Nitrate <=> Nitrite. Nitrate + Hydroquinone <=> Nitrite + Quinone + H2O (R09497, EC 1.7.5.1). Catalysed by nitrate reductase / nitrite oxidoreductase, alpha subunit: H9401_2018; nitrate reductase / nitrite oxidoreductase, beta subunit: H9401_2019; nitrate reductase gamma subunit: H9401_2021.
* Hexadecanoic acid <=> Palmitoyl-CoA. ATP + Hexadecanoic acid + CoA <=> AMP + Palmitoyl-CoA + Diphosphate (R01280, EC 6.2.1.3). Catalysed by long-chain-fatty-acid---CoA ligase: H9401_1031, H9401_4546.
* Ubiquinone + NADH + H+ => Ubiquinol + NAD+. Ubiquinone + NADH + H+ + 4 H+ <=> Ubiquinol + NAD+ + 4 H+ (R11945, EC 7.1.1.2). Catalysed by NADH-quinone oxidoreductase subunit A: H9401_5286; NADH-quinone oxidoreductase subunit B: H9401_5285; NADH-quinone oxidoreductase subunit C: H9401_5284; NADH-quinone oxidoreductase subunit D: H9401_5283; NADH-quinone oxidoreductase subunit H: H9401_5282; NADH-quinone oxidoreductase subunit I: H9401_5281; NADH-quinone oxidoreductase subunit J: H9401_5280; NADH-quinone oxidoreductase subunit K: H9401_5279; NADH-quinone oxidoreductase subunit L: H9401_5278; NADH-quinone oxidoreductase subunit M: H9401_5277; NADH-quinone oxidoreductase subunit N: H9401_5276.
* D-Ribose 5-phosphate <=> 5-Phospho-alpha-D-ribose 1-diphosphate. ATP + D-Ribose 5-phosphate <=> AMP + 5-Phospho-alpha-D-ribose 1-diphosphate (R01049, EC 2.7.6.1). Catalysed by ribose-phosphate pyrophosphokinase: H9401_0045.
* D-Ribose 5-phosphate + D-Glyceraldehyde 3-phosphate + L-Glutamine <=> Pyridoxal phosphate. D-Ribose 5-phosphate + D-Glyceraldehyde 3-phosphate + L-Glutamine <=> Pyridoxal phosphate + L-Glutamate + 3 H2O + Orthophosphate (R10089, EC 4.3.3.6). Catalysed by pyridoxal 5'-phosphate synthase pdxS subunit: H9401_0010; pyridoxal 5'-phosphate synthase pdxT subunit: H9401_0011.
* 2-Oxoadipate <=> Glutaryl-CoA. 2-Oxoadipate + CoA + NAD+ <=> Glutaryl-CoA + CO2 + NADH + H+ (R01933, EC 1.2.1.-). Catalysed by dihydrolipoyl dehydrogenase: H9401_2643, H9401_3986, H9401_4181; 2-oxoglutarate dehydrogenase E2 component (dihydrolipoamide succinyltransferase): H9401_1192.
* Malonyl-[acyl-carrier protein] + Hexadecanoyl-[acp] <=> 3-Oxostearoyl-[acp]. Hexadecanoyl-[acp] + Malonyl-[acyl-carrier protein] <=> 3-Oxostearoyl-[acp] + Acyl-carrier protein + CO2 (R07762, EC 2.3.1.179). Catalysed by 3-oxoacyl-[acyl-carrier-protein] synthase II: H9401_1114.
* 3-Oxostearoyl-[acp] <=> (3R)-3-Hydroxyoctadecanoyl-[acyl-carrier protein]. 3-Oxostearoyl-[acp] + NADPH + H+ <=> (3R)-3-Hydroxyoctadecanoyl-[acyl-carrier protein] + NADP+ (R07763, EC 1.1.1.100). Catalysed by 3-oxoacyl-[acyl-carrier protein] reductase: H9401_0165, H9401_1746, H9401_3057, H9401_3433, H9401_3736, H9401_3800, H9401_4650.
* (3R)-3-Hydroxyoctadecanoyl-[acyl-carrier protein] <=> (2E)-Octadecenoyl-[acp]. (3R)-3-Hydroxyoctadecanoyl-[acyl-carrier protein] <=> (2E)-Octadecenoyl-[acp] + H2O (R07764, EC 2.3.1.-, 4.2.1.-). Catalysed by 3-hydroxyacyl-[acyl-carrier-protein] dehydratase: H9401_2767, H9401_5249.
* (2E)-Octadecenoyl-[acp] <=> Octadecanoyl-[acyl-carrier protein]. (2E)-Octadecenoyl-[acp] + NADH + H+ <=> Octadecanoyl-[acyl-carrier protein] + NAD+ (R07765, EC 1.3.1.9). Catalysed by enoyl-[acyl-carrier protein] reductase I: H9401_1158.
* Octanoic acid <=> [Lipoyl-carrier protein E2]-N6-octanoyl-L-lysine. ATP + Octanoic acid + Lipoyl-carrier protein E2 <=> [Lipoyl-carrier protein E2]-N6-octanoyl-L-lysine + AMP + Diphosphate (R12429, EC 6.3.1.20). Catalysed by lipoate---protein ligase: H9401_1029.
* Retinol <=> Retinal. Retinol + NAD+ <=> Retinal + NADH + H+ (R02124, EC 1.1.1.1). Catalysed by alcohol dehydrogenase: H9401_2107, H9401_2464; S-(hydroxymethyl)glutathione dehydrogenase / alcohol dehydrogenase: H9401_2986; alcohol dehydrogenase, propanol-preferring: H9401_2153.
* CoA <=> Acyl-carrier protein. CoA + Apo-[acyl-carrier protein] <=> Adenosine 3',5'-bisphosphate + Acyl-carrier protein (R01625, EC 2.7.8.7, 2.7.8.-). Catalysed by holo-[acyl-carrier protein] synthase: H9401_0237; 4'-phosphopantetheinyl transferase: H9401_2254.
* Butanoyl-CoA <=> Acetoacetyl-CoA. Butanoyl-CoA + Acetoacetate <=> Butanoic acid + Acetoacetyl-CoA (R01365, EC 2.8.3.9). Catalysed by acetate CoA/acetoacetate CoA-transferase alpha subunit: H9401_2182; acetate CoA/acetoacetate CoA-transferase beta subunit: H9401_2183.
* Acetoacetyl-CoA <=> Acetoacetate. Acetoacetyl-CoA + Acetate <=> Acetoacetate + Acetyl-CoA (R01359, EC 2.8.3.8). Catalysed by acetate CoA/acetoacetate CoA-transferase alpha subunit: H9401_2182; acetate CoA/acetoacetate CoA-transferase beta subunit: H9401_2183.
* Acetoacetyl-CoA <=> (S)-3-Hydroxybutanoyl-CoA. (S)-3-Hydroxybutanoyl-CoA + NADP+ <=> Acetoacetyl-CoA + NADPH + H+ (R01976, EC 1.1.1.157). Catalysed by 3-hydroxybutyryl-CoA dehydrogenase: H9401_5329.
* (R)-3-Hydroxybutanoyl-CoA <=> Poly-beta-hydroxybutyrate. n (R)-3-Hydroxybutanoyl-CoA <=> Poly-beta-hydroxybutyrate + n CoA (R04254, EC 2.3.1.304). Catalysed by poly[(R)-3-hydroxyalkanoate] polymerase subunit PhaC: H9401_1245.
* 3-Oxopropanoate <=> beta-Alanine. beta-Alanine + 2-Oxoglutarate <=> 3-Oxopropanoate + L-Glutamate (R00908, EC 2.6.1.19). Catalysed by 4-aminobutyrate aminotransferase / (S)-3-amino-2-methylpropionate transaminase / 5-aminovalerate transaminase: H9401_0301.
* Propanoyl-CoA <=> Propanoyl phosphate. Propanoyl-CoA + Orthophosphate <=> Propanoyl phosphate + CoA (R00921, EC 2.3.1.8). Catalysed by phosphate acetyltransferase: H9401_5378.
* Propanoyl-CoA <=> 2-Methylacetoacetyl-CoA. Propanoyl-CoA + Acetyl-CoA <=> CoA + 2-Methylacetoacetyl-CoA (R00927, EC 2.3.1.16). Catalysed by acetyl-CoA acyltransferase: H9401_5007.
* Propanoyl-CoA <=> Enzyme N6-(S-propyldihydrolipoyl)lysine. Propanoyl-CoA + Enzyme N6-(dihydrolipoyl)lysine <=> CoA + Enzyme N6-(S-propyldihydrolipoyl)lysine (R10998, EC 2.3.1.168). Catalysed by 2-oxoisovalerate dehydrogenase E2 component (dihydrolipoyl transacylase): H9401_4178.
* Fumarate <=> L-Aspartate. L-Aspartate <=> Fumarate + Ammonia (R00490, EC 4.3.1.1). Catalysed by aspartate ammonia-lyase: H9401_0580, H9401_1700, H9401_2989.
* L-Glutamate <=> L-Glutamine. L-Glutamine + H2O <=> L-Glutamate + Ammonia (R00256, EC 3.5.1.2, 6.3.5.5). Catalysed by glutaminase: H9401_0471, H9401_3010; carbamoyl-phosphate synthase large subunit: H9401_3836; carbamoyl-phosphate synthase small subunit: H9401_3837; phosphoribosylformylglycinamidine synthase subunit PurQ / glutaminase: H9401_0270.
* 2-Oxoglutaramate <=> 2-Oxoglutarate. 2-Oxoglutaramate + H2O <=> 2-Oxoglutarate + Ammonia (R00269, EC 3.5.1.3). Catalysed by omega-amidase: H9401_4053.
* L-Glutamate <=> D-Glutamate (R00260, EC 5.1.1.3). Catalysed by glutamate racemase: H9401_0809, H9401_4502.
* 2-Oxoglutarate <=> L-Glutamate. 2 L-Glutamate + NADP+ <=> L-Glutamine + 2-Oxoglutarate + NADPH + H+ (R00114, EC 1.4.1.13). Catalysed by glutamate synthase (NADPH) large chain: H9401_0503.
* L-Glutamate <=> (S)-1-Pyrroline-5-carboxylate. (S)-1-Pyrroline-5-carboxylate + NAD+ + 2 H2O <=> L-Glutamate + NADH + H+ (R00707, EC 1.2.1.88). Catalysed by 1-pyrroline-5-carboxylate dehydrogenase: H9401_0285.
* 2-Oxoglutarate <=> L-Glutamate. L-Glutamate + NAD+ + H2O <=> 2-Oxoglutarate + Ammonia + NADH + H+ (R00243, EC 1.4.1.2). Catalysed by glutamate dehydrogenase: H9401_1421.
* Glyoxylate <=> Glycolate. Glycolate + NADP+ <=> Glyoxylate + NADPH + H+ (R00465, EC 1.1.1.79). Catalysed by glyoxylate/hydroxypyruvate/2-ketogluconate reductase: H9401_4902.
* (4R)-4-Hydroxy-2-oxoglutarate <=> L-erythro-4-Hydroxyglutamate. L-erythro-4-Hydroxyglutamate + 2-Oxoglutarate <=> (4R)-4-Hydroxy-2-oxoglutarate + L-Glutamate (R05052, EC 2.6.1.1). Catalysed by aspartate aminotransferase: H9401_1475.
* L-erythro-4-Hydroxyglutamate <=> L-1-Pyrroline-3-hydroxy-5-carboxylate. L-1-Pyrroline-3-hydroxy-5-carboxylate + NAD+ + 2 H2O <=> L-erythro-4-Hydroxyglutamate + NADH + H+ (R04444, EC 1.2.1.88). Catalysed by 1-pyrroline-5-carboxylate dehydrogenase: H9401_0285.
* L-erythro-4-Hydroxyglutamate <=> L-1-Pyrroline-3-hydroxy-5-carboxylate. L-1-Pyrroline-3-hydroxy-5-carboxylate + NADP+ + 2 H2O <=> L-erythro-4-Hydroxyglutamate + NADPH + H+ (R04445, EC 1.2.1.88). Catalysed by 1-pyrroline-5-carboxylate dehydrogenase: H9401_0285.
* L-erythro-4-Hydroxyglutamate <=> L-4-Hydroxyglutamate semialdehyde. L-erythro-4-Hydroxyglutamate + NADH + H+ <=> L-4-Hydroxyglutamate semialdehyde + NAD+ + H2O (R05051, EC 1.2.1.88). Catalysed by 1-pyrroline-5-carboxylate dehydrogenase: H9401_0285.
* (4R)-4-Hydroxy-2-oxoglutarate <=> L-erythro-4-Hydroxyglutamate. D-Aspartate + (4R)-4-Hydroxy-2-oxoglutarate <=> Oxaloacetate + L-erythro-4-Hydroxyglutamate (R05053, EC 2.6.1.21). Catalysed by D-alanine transaminase: H9401_2141, H9401_5215.
* Glyoxylate <=> Glycolate. Glycolate + Acceptor <=> Glyoxylate + Reduced acceptor (R00476, EC 1.1.99.14). Catalysed by glycolate dehydrogenase FAD-linked subunit: H9401_1224; glycolate dehydrogenase iron-sulfur subunit: H9401_1223.
* Pyridoxine <=> Pyridoxine phosphate. ATP + Pyridoxine <=> ADP + Pyridoxine phosphate (R01909, EC 2.7.1.35). Catalysed by pyridoxine kinase: H9401_5406.
* Glycine <=> L-2-Amino-3-oxobutanoic acid. Acetyl-CoA + Glycine <=> CoA + L-2-Amino-3-oxobutanoic acid (R00371, EC 2.3.1.29). Catalysed by glycine C-acetyltransferase: H9401_0590.
* Ammonia <=> Hydroxylamine. Ammonia + NAD+ + H2O <=> Hydroxylamine + NADH + H+ (R00143, EC 1.7.99.1). Catalysed by hydroxylamine reductase: H9401_3328.
* L-Aspartate <=> D-Aspartate (R00491, EC 5.1.1.13). Catalysed by aspartate racemase: H9401_2514.
* Acetate <=> Acetyl adenylate. ATP + Acetate <=> Diphosphate + Acetyl adenylate (R00316, EC 6.2.1.1). Catalysed by acetyl-CoA synthetase: H9401_2429, H9401_4672, H9401_4691.
* Acetyl adenylate <=> Acetyl-CoA. Acetyl adenylate + CoA <=> AMP + Acetyl-CoA (R00236, EC 6.2.1.1). Catalysed by acetyl-CoA synthetase: H9401_2429, H9401_4672, H9401_4691.
* Acetaldehyde <=> Acetate. Acetaldehyde + NAD+ + H2O <=> Acetate + NADH + H+ (R00710, EC 1.2.1.3). Catalysed by aldehyde dehydrogenase (NAD+): H9401_1211, H9401_2700, H9401_3432.
* Acetaldehyde <=> Phosphonoacetaldehyde. Phosphonoacetaldehyde + H2O <=> Acetaldehyde + Orthophosphate (R00747, EC 3.11.1.1). Catalysed by phosphonoacetaldehyde hydrolase: H9401_1254.
* Pyruvate <=> (R)-Lactate. (R)-Lactate + 2 Ferricytochrome c <=> Pyruvate + 2 Ferrocytochrome c + 2 H+ (R00197, EC 1.1.2.4). Catalysed by D-lactate dehydrogenase (cytochrome): H9401_3399.
* Pyruvate <=> Acetyl-CoA. Acetyl-CoA + Formate <=> CoA + Pyruvate (R00212, EC 2.3.1.54). Catalysed by formate C-acetyltransferase: H9401_0482.
* Pyruvate <=> (S)-Lactate. (S)-Lactate + NAD+ <=> Pyruvate + NADH + H+ (R00703, EC 1.1.1.27). Catalysed by L-lactate dehydrogenase: H9401_1821, H9401_4893, H9401_4999.
* Pyruvate <=> L-Cysteine. L-Cysteine + H2O <=> Hydrogen sulfide + Pyruvate + Ammonia (R00782, EC 4.4.1.1, 4.4.1.13). Catalysed by cysteine-S-conjugate beta-lyase: H9401_4274; cysteine-S-conjugate beta-lyase: H9401_4905; cystathionine gamma-lyase / homocysteine desulfhydrase: H9401_4389.
* L-Cystine <=> Thiocysteine. L-Cystine + H2O <=> Pyruvate + Ammonia + Thiocysteine (R02408, EC 4.4.1.1, 4.4.1.13). Catalysed by cysteine-S-conjugate beta-lyase: H9401_4274; cysteine-S-conjugate beta-lyase: H9401_4905; cystathionine gamma-lyase / homocysteine desulfhydrase: H9401_4389.
* L-Cysteate <=> 3-Sulfopyruvate. L-Cysteate + 2-Oxoglutarate <=> 3-Sulfopyruvate + L-Glutamate (R02433, EC 2.6.1.1). Catalysed by aspartate aminotransferase: H9401_1475.
* Pyruvate <=> D-Alanine. D-Alanine + 2-Oxoglutarate <=> Pyruvate + D-Glutamate (R01148, EC 2.6.1.21). Catalysed by D-alanine transaminase: H9401_2141, H9401_5215.
* D-Alanine <=> D-Alanyl-D-alanine. ATP + 2 D-Alanine <=> ADP + Orthophosphate + D-Alanyl-D-alanine (R01150, EC 6.3.2.4). Catalysed by D-alanine-D-alanine ligase: H9401_0231, H9401_2487.
* D-Alanine <=> O-D-Alanyl-poly(ribitol phosphate). ATP + D-Alanine + Poly(ribitol phosphate) <=> AMP + Diphosphate + O-D-Alanyl-poly(ribitol phosphate) (R02718, EC 6.1.1.13). Catalysed by D-alanine--poly(phosphoribitol) ligase subunit 1: H9401_1304; D-alanine--poly(phosphoribitol) ligase subunit 2: H9401_1302.
* Pyruvate <=> D-Alanine. D-Amino acid + Pyruvate <=> 2-Oxo acid + D-Alanine (R01344, EC 2.6.1.21). Catalysed by D-alanine transaminase: H9401_2141, H9401_5215.
* Pyruvate <=> Mercaptopyruvate. Mercaptopyruvate + Thioredoxin <=> Hydrogen sulfide + Pyruvate + Thioredoxin disulfide (R03105, EC 2.8.1.2). Catalysed by thiosulfate/3-mercaptopyruvate sulfurtransferase: H9401_1506.
* L-Cysteine <=> D-Cysteine (R00903, EC 5.1.1.10). Catalysed by amino-acid racemase: H9401_2108, H9401_4783.
* D-Cysteine <=> Pyruvate. D-Cysteine + H2O <=> Hydrogen sulfide + Ammonia + Pyruvate (R01874, EC 4.4.1.15). Catalysed by D-cysteine desulfhydrase: H9401_3084.
* 3-Sulfinylpyruvate <=> 3-Sulfino-L-alanine. 3-Sulfino-L-alanine + 2-Oxoglutarate <=> 3-Sulfinylpyruvate + L-Glutamate (R02619, EC 2.6.1.1). Catalysed by aspartate aminotransferase: H9401_1475.
* L-Cysteine + [Enzyme]-cysteine <=> [Enzyme]-S-sulfanylcysteine. [Enzyme]-cysteine + L-Cysteine <=> [Enzyme]-S-sulfanylcysteine + L-Alanine (R07460, EC 2.8.1.7). Catalysed by cysteine desulfurase: H9401_4414, H9401_4449, H9401_4675.
* Taurine <=> Sulfoacetaldehyde. Taurine + Pyruvate <=> Sulfoacetaldehyde + L-Alanine (R05652, EC 2.6.1.77). Catalysed by taurine-pyruvate aminotransferase: H9401_1542.
* Mercaptopyruvate <=> L-Cysteine. L-Cysteine + 2-Oxoglutarate <=> Mercaptopyruvate + Glutamate (R00896, EC 2.6.1.1). Catalysed by aspartate aminotransferase: H9401_1475.
* Phosphoenolpyruvate <=> Pyruvate. Nucleoside triphosphate + Pyruvate <=> NDP + Phosphoenolpyruvate (R02320, EC 2.7.1.40). Catalysed by pyruvate kinase: H9401_3220, H9401_4621.
* Oxaloacetate <=> L-Aspartate. L-Aspartate + H2O + Oxygen <=> Oxaloacetate + Ammonia + Hydrogen peroxide (R00357, EC 1.4.3.16, 1.4.3.2). Catalysed by L-aspartate oxidase: H9401_4448; L-amino-acid oxidase: H9401_1822, H9401_1917.
* 2-Oxoglutarate <=> Succinyl-CoA. 2-Oxoglutarate + CoA + NAD+ <=> Succinyl-CoA + CO2 + NADH + H+ (R08549, EC 1.2.1.105). Catalysed by 2-oxoglutarate dehydrogenase E1 component: H9401_1193; dihydrolipoyl dehydrogenase: H9401_2643, H9401_3986, H9401_4181; 2-oxoglutarate dehydrogenase E2 component (dihydrolipoamide succinyltransferase): H9401_1192.
* D-Glutamate <=> D-Glutamine. D-Glutamine + H2O <=> D-Glutamate + Ammonia (R01579, EC 3.5.1.2). Catalysed by glutaminase: H9401_0471, H9401_3010; phosphoribosylformylglycinamidine synthase subunit PurQ / glutaminase: H9401_0270.
* L-Glutamine <=> D-Glutamine (R00579, EC 5.1.1.10). Catalysed by amino-acid racemase: H9401_2108, H9401_4783.
* 5'-Methylthioadenosine <=> 5'-S-Methyl-5'-thioinosine. 5'-Methylthioadenosine + H2O <=> 5'-S-Methyl-5'-thioinosine + Ammonia (R09660, EC 3.5.4.31). Catalysed by 5-methylthioadenosine/S-adenosylhomocysteine deaminase: H9401_1763.
* 2-Hydroxy-6-oxoocta-2,4,7-trienoate <=> 3-Vinylcatechol. 3-Vinylcatechol + Oxygen <=> 2-Hydroxy-6-oxoocta-2,4,7-trienoate (R05404, EC 1.13.11.2). Catalysed by catechol 2,3-dioxygenase: H9401_3410, H9401_4376, H9401_4377.
* 2-Methylpropanoyl-CoA <=> 2-Methylprop-2-enoyl-CoA. 2-Methylpropanoyl-CoA + Acceptor <=> 2-Methylprop-2-enoyl-CoA + Reduced acceptor (R02661, EC 1.3.8.1). Catalysed by butyryl-CoA dehydrogenase: H9401_5327.
* (S)-3-Hydroxyisobutyrate <=> (S)-Methylmalonate semialdehyde. (S)-3-Hydroxyisobutyrate + NAD+ <=> (S)-Methylmalonate semialdehyde + NADH + H+ (R05066, EC 1.1.1.31). Catalysed by 3-hydroxyisobutyrate dehydrogenase: H9401_2233.
* (S)-Methylmalonate semialdehyde <=> Propanoyl-CoA. (S)-Methylmalonate semialdehyde + CoA + NAD+ <=> Propanoyl-CoA + CO2 + NADH + H+ (R00935, EC 1.2.1.27). Catalysed by malonate-semialdehyde dehydrogenase (acetylating) / methylmalonate-semialdehyde dehydrogenase: H9401_2234, H9401_2388.
* (S)-Methylmalonate semialdehyde <=> Methylmalonate. (S)-Methylmalonate semialdehyde + NAD+ + H2O <=> Methylmalonate + NADH + H+ (R03869, EC 1.2.1.3). Catalysed by aldehyde dehydrogenase (NAD+): H9401_1211, H9401_2700, H9401_3432.
* (S)-Methylmalonate semialdehyde <=> L-3-Aminoisobutanoate. L-3-Aminoisobutanoate + 2-Oxoglutarate <=> (S)-Methylmalonate semialdehyde + L-Glutamate (R04188, EC 2.6.1.22). Catalysed by 4-aminobutyrate aminotransferase / (S)-3-amino-2-methylpropionate transaminase / 5-aminovalerate transaminase: H9401_0301.
* 2-Methylpropanoyl-CoA <=> [Dihydrolipoyllysine-residue (2-methylpropanoyl)transferase] S-(2-methylpropanoyl)dihydrolipoyllysine. 2-Methylpropanoyl-CoA + Enzyme N6-(dihydrolipoyl)lysine <=> CoA + [Dihydrolipoyllysine-residue (2-methylpropanoyl)transferase] S-(2-methylpropanoyl)dihydrolipoyllysine (R02662, EC 2.3.1.168). Catalysed by 2-oxoisovalerate dehydrogenase E2 component (dihydrolipoyl transacylase): H9401_4178.
* Phenylpyruvate <=> 2-Hydroxyphenylacetate. Phenylpyruvate + Oxygen <=> 2-Hydroxyphenylacetate + CO2 (R01372, EC 1.13.11.27). Catalysed by 4-hydroxyphenylpyruvate dioxygenase: H9401_0227.
* D-Phenylalanine <=> Phenylpyruvate. D-Phenylalanine + 2-Oxoglutarate <=> Phenylpyruvate + D-Glutamate (R01582, EC 2.6.1.21). Catalysed by D-alanine transaminase: H9401_2141, H9401_5215.
* L-Phenylalanine <=> Phenylpyruvate. L-Phenylalanine + H2O + Oxygen <=> Phenylpyruvate + Ammonia + Hydrogen peroxide (R00689, EC 1.4.3.2). Catalysed by L-amino-acid oxidase: H9401_1822, H9401_1917.
* 2-Phenylacetamide <=> Phenylacetic acid. 2-Phenylacetamide + H2O <=> Phenylacetic acid + Ammonia (R02540, EC 3.5.1.4). Catalysed by amidase: H9401_1819, H9401_1966, H9401_2471.
* L-Phenylalanine <=> L-Tyrosine. Tetrahydrobiopterin + L-Phenylalanine + Oxygen <=> Dihydrobiopterin + L-Tyrosine + H2O (R01795, EC 1.14.16.1). Catalysed by phenylalanine-4-hydroxylase: H9401_4374.
* Ferulate <=> Feruloyl-CoA. Ferulate + CoA + ATP <=> Feruloyl-CoA + Products of ATP breakdown (R05744, EC 6.2.1.34). Catalysed by trans-feruloyl-CoA synthase: H9401_1826.
* Itaconate <=> Itaconyl-CoA. ATP + Itaconate + CoA <=> ADP + Orthophosphate + Itaconyl-CoA (R02404, EC 6.2.1.5). Catalysed by succinyl-CoA synthetase alpha subunit: H9401_3784; succinyl-CoA synthetase beta subunit: H9401_3785.
* Glycerone phosphate <=> Methylglyoxal. Glycerone phosphate <=> Methylglyoxal + Orthophosphate (R01016, EC 4.2.3.3). Catalysed by methylglyoxal synthase: H9401_1463.
* 2-Deoxy-5-keto-D-gluconic acid 6-phosphate <=> 2-Deoxy-5-keto-D-gluconic acid. 2-Deoxy-5-keto-D-gluconic acid + ATP <=> 2-Deoxy-5-keto-D-gluconic acid 6-phosphate + ADP (R05661, EC 2.7.1.92). Catalysed by 5-dehydro-2-deoxygluconokinase: H9401_2387.
* GTP <=> Guanosine 3'-diphosphate 5'-triphosphate. ATP + GTP <=> AMP + Guanosine 3'-diphosphate 5'-triphosphate (R00429, EC 2.7.6.5). Catalysed by GTP diphosphokinase / guanosine-3',5'-bis(diphosphate) 3'-diphosphatase: H9401_4423; GTP pyrophosphokinase: H9401_1139, H9401_4361, H9401_5665.
* Guanosine 3'-diphosphate 5'-triphosphate <=> Guanosine 3',5'-bis(diphosphate). Guanosine 3'-diphosphate 5'-triphosphate + H2O <=> Guanosine 3',5'-bis(diphosphate) + Orthophosphate (R03409, EC 3.6.1.11, 3.6.1.40). Catalysed by exopolyphosphatase / guanosine-5'-triphosphate,3'-diphosphate pyrophosphatase: H9401_4013.
* Guanosine 3',5'-bis(diphosphate) <=> GDP. Guanosine 3',5'-bis(diphosphate) + H2O <=> GDP + Diphosphate (R00336, EC 3.1.7.2). Catalysed by GTP diphosphokinase / guanosine-3',5'-bis(diphosphate) 3'-diphosphatase: H9401_4423.
* GDP <=> GTP. GTP + Pyruvate <=> GDP + Phosphoenolpyruvate (R00430, EC 2.7.1.40). Catalysed by pyruvate kinase: H9401_3220, H9401_4621.
* GTP <=> 3',5'-Cyclic GMP. GTP <=> 3',5'-Cyclic GMP + Diphosphate (R00434, EC 4.6.1.1). Catalysed by anthrax edema toxin adenylate cyclase: H9401_5614.
* Guanosine <=> Guanine. Guanosine + H2O <=> Guanine + D-Ribose (R01677, EC 3.2.2.1). Catalysed by purine nucleosidase: H9401_2756, H9401_3429, H9401_5093.
* Guanine <=> GMP. GMP + Diphosphate <=> Guanine + 5-Phospho-alpha-D-ribose 1-diphosphate (R01229, EC 2.4.2.22, 2.4.2.8). Catalysed by hypoxanthine phosphoribosyltransferase: H9401_0059, H9401_4844; xanthine phosphoribosyltransferase: H9401_1498.
* Xanthosine <=> Xanthine. Xanthosine + H2O <=> Xanthine + D-Ribose (R02143, EC 3.2.2.1). Catalysed by purine nucleosidase: H9401_2756, H9401_3429, H9401_5093.
* Xanthine <=> Xanthosine 5'-phosphate. Xanthosine 5'-phosphate + Diphosphate <=> Xanthine + 5-Phospho-alpha-D-ribose 1-diphosphate (R02142, EC 2.4.2.22, 2.4.2.8). Catalysed by hypoxanthine phosphoribosyltransferase: H9401_0059, H9401_4844; xanthine phosphoribosyltransferase: H9401_1498.
* Xanthosine 5'-phosphate <=> Xanthosine. Xanthosine 5'-phosphate + H2O <=> Xanthosine + Orthophosphate (R02719, EC 3.1.3.5). Catalysed by 5'-nucleotidase: H9401_4122; 5'-nucleotidase / UDP-sugar diphosphatase: H9401_3017.
* Xanthosine <=> Xanthine. Xanthosine + Orthophosphate <=> Xanthine + alpha-D-Ribose 1-phosphate (R02297, EC 2.4.2.1). Catalysed by purine-nucleoside phosphorylase: H9401_4107; purine-nucleoside phosphorylase: H9401_1392.
* dGTP <=> dGMP. dGTP + H2O <=> dGMP + Diphosphate (R01855, EC 3.6.1.-). Catalysed by XTP/dITP diphosphohydrolase: H9401_4499.
* Deoxyguanosine <=> dGMP. ATP + Deoxyguanosine <=> ADP + dGMP (R01967, EC 2.7.1.113). Catalysed by deoxyguanosine kinase: H9401_0015.
* Deoxyguanosine <=> dGMP. dGMP + H2O <=> Deoxyguanosine + Orthophosphate (R01968, EC 3.1.3.5). Catalysed by 5'-nucleotidase: H9401_4122; 5'-nucleotidase / UDP-sugar diphosphatase: H9401_3017.
* Deoxyguanosine <=> Guanine. Deoxyguanosine + Orthophosphate <=> Guanine + 2-Deoxy-D-ribose 1-phosphate (R01969, EC 2.4.2.1). Catalysed by purine-nucleoside phosphorylase: H9401_4107; purine-nucleoside phosphorylase: H9401_1392.
* GTP <=> dGTP. GTP + Formate <=> dGTP + CO2 + H2O (R11633, EC 1.1.98.6). Catalysed by ribonucleoside-triphosphate reductase (formate): H9401_3483.
* Dihydrofolate <=> Folate. Dihydrofolate + NAD+ <=> Folate + NADH + H+ (R02235, EC 1.5.1.3). Catalysed by dihydrofolate reductase: H9401_2124.
* Folate <=> Tetrahydrofolate. Tetrahydrofolate + 2 NAD+ <=> Folate + 2 NADH + 2 H+ (R00937, EC 1.5.1.3). Catalysed by dihydrofolate reductase: H9401_2124.
* Folinic acid <=> 5,10-Methenyltetrahydrofolate. ATP + Folinic acid + H+ <=> ADP + Orthophosphate + 5,10-Methenyltetrahydrofolate (R02301, EC 6.3.3.2). Catalysed by 5-formyltetrahydrofolate cyclo-ligase: H9401_4282.
* Tetrahydrofolate <=> 10-Formyltetrahydrofolate. L-Methionyl-tRNA + 10-Formyltetrahydrofolate <=> Tetrahydrofolate + N-Formylmethionyl-tRNA (R03940, EC 2.1.2.9). Catalysed by methionyl-tRNA formyltransferase: H9401_3815.
* Tetrahydrofolate <=> 5,10-Methenyltetrahydrofolate. 5'-Phosphoribosylglycinamide + 5,10-Methenyltetrahydrofolate + H2O <=> 5'-Phosphoribosyl-N-formylglycinamide + Tetrahydrofolate (R04326, EC 2.1.2.2). Catalysed by phosphoribosylglycinamide formyltransferase 1: H9401_0274.
* Folate <=> Tetrahydrofolate. Tetrahydrofolate + 2 NADP+ <=> Folate + 2 NADPH + 2 H+ (R00940, EC 1.5.1.3). Catalysed by dihydrofolate reductase: H9401_2124.
* Dihydrofolate <=> Folate. Dihydrofolate + NADP+ <=> Folate + NADPH + H+ (R02236, EC 1.5.1.3). Catalysed by dihydrofolate reductase: H9401_2124.
* L-Methionine <=> 4-Methylthio-2-oxobutanoic acid. L-Methionine + H2O + Oxygen <=> 4-Methylthio-2-oxobutanoic acid + Ammonia + Hydrogen peroxide (R00648, EC 1.4.3.2). Catalysed by L-amino-acid oxidase: H9401_1822, H9401_1917.
* L-Methionine <=> Methanethiol. O-Acetyl-L-homoserine + Methanethiol <=> L-Methionine + Acetate (R00651, EC 2.5.1.49). Catalysed by O-acetylhomoserine (thiol)-lyase: H9401_5398.
* Thiosulfate <=> Sulfite. Thiosulfate + Cyanide ion <=> Sulfite + Thiocyanate (R01931, EC 2.8.1.1). Catalysed by thiosulfate/3-mercaptopyruvate sulfurtransferase: H9401_1506.
* P1,P4-Bis(5'-adenosyl)tetraphosphate <=> ADP. P1,P4-Bis(5'-adenosyl)tetraphosphate + H2O <=> 2 ADP (R00125, EC 3.6.1.41). Catalysed by bis(5'-nucleosyl)-tetraphosphatase (symmetrical): H9401_4348.
* Adenosine <=> Adenine. Adenosine + H2O <=> Adenine + D-Ribose (R01245, EC 3.2.2.1). Catalysed by purine nucleosidase: H9401_2756, H9401_3429, H9401_5093.
* Adenosine <=> Adenine. Adenosine + Orthophosphate <=> Adenine + alpha-D-Ribose 1-phosphate (R01561, EC 2.4.2.1). Catalysed by purine-nucleoside phosphorylase: H9401_4107; purine-nucleoside phosphorylase: H9401_1392; purine-nucleoside/S-methyl-5'-thioadenosine phosphorylase / adenosine deaminase: H9401_3851.
* AMP <=> Adenine. AMP + Diphosphate <=> Adenine + 5-Phospho-alpha-D-ribose 1-diphosphate (R00190, EC 2.4.2.7). Catalysed by adenine phosphoribosyltransferase: H9401_4424, H9401_5616.
* ATP <=> 3',5'-Cyclic AMP. ATP <=> 3',5'-Cyclic AMP + Diphosphate (R00089, EC 4.6.1.1). Catalysed by anthrax edema toxin adenylate cyclase: H9401_5614.
* dATP <=> dADP. dATP + Pyruvate <=> dADP + Phosphoenolpyruvate (R01138, EC 2.7.1.40). Catalysed by pyruvate kinase: H9401_3220, H9401_4621.
* dADP <=> dAMP. ATP + dAMP <=> ADP + dADP (R01547, EC 2.7.4.3). Catalysed by adenylate kinase: H9401_0124.
* dAMP <=> Deoxyadenosine. dAMP + H2O <=> Deoxyadenosine + Orthophosphate (R02088, EC 3.1.3.5). Catalysed by 5'-nucleotidase: H9401_4122; 5'-nucleotidase / UDP-sugar diphosphatase: H9401_3017.
* Deoxyadenosine <=> Adenine. Deoxyadenosine + Orthophosphate <=> Adenine + 2-Deoxy-D-ribose 1-phosphate (R02557, EC 2.4.2.1). Catalysed by purine-nucleoside phosphorylase: H9401_4107; purine-nucleoside phosphorylase: H9401_1392.
* dAMP <=> Deoxyadenosine. ATP + Deoxyadenosine <=> ADP + dAMP (R02089, EC 2.7.1.76). Catalysed by deoxyadenosine/deoxycytidine kinase: H9401_0014.
* ATP <=> dATP. ATP + Formate <=> dATP + CO2 + H2O (R11634, EC 1.1.98.6). Catalysed by ribonucleoside-triphosphate reductase (formate): H9401_3483.
* Methanesulfonic acid <=> Sulfite. Methanesulfonic acid + Reduced FMN + Oxygen <=> FMN + Sulfite + H2O + Formaldehyde (R10206, EC 1.14.14.34, 1.14.14.5). Catalysed by alkanesulfonate monooxygenase: H9401_2782.
* L-Methionine <=> Methanethiol. L-Methionine + H2O <=> Methanethiol + Ammonia + 2-Oxobutanoate (R00654, EC 4.4.1.11). Catalysed by methionine-gamma-lyase: H9401_4683.
* L-Methionine <=> L-Methionine S-oxide. L-Methionine + Thioredoxin disulfide + H2O <=> L-Methionine S-oxide + Thioredoxin (R02025, EC 1.8.4.14). Catalysed by L-methionine (R)-S-oxide reductase: H9401_4682.
* Cob(I)yrinate a,c diamide <=> Adenosyl cobyrinate a,c diamide. Cob(I)yrinate a,c diamide + ATP <=> Adenosyl cobyrinate a,c diamide + Triphosphate (R05220, EC 2.5.1.17). Catalysed by cob(I)alamin adenosyltransferase: H9401_1408.

This pathway is Metabolic pathways - Bacillus anthracis H9401.
KEGG pathway bax01100
